GCA_025148125.1 (dienerlab/2026_strain_course): streptorubin B biosynthesis
Organism: an organism or community that the file does not name
76 reactions and 5 genes.

1. Dodecanoyl-[acyl-carrier protein]:malonyl-CoA C-acyltransferase(decarboxylating, oxoacyl- and enoyl-reducing) (rxn05324_c0), EC 1.3.1.9
   H+ + NADH + (2E)-Dodecenoyl-[acp] => NAD + Dodecanoyl-ACP  (cytosol)
   Genes: CP102267_1_1227

2. dodecanoyl-[acyl-carrier-protein]:malonyl-[acyl-carrier-protein] C-acyltransferase (decarboxylating) (rxn05345_c0), EC 2.3.1.179, 2.3.1.41
   H+ + Dodecanoyl-ACP + Malonyl-acyl-carrierprotein- => CO2 + 3-oxotetradecanoyl-acp + ACP  (cytosol)
   Genes: CP102267_1_1972 or CP102267_1_1973 or CP102267_1_2778 or CP102267_1_2779

3. (3R)-3-Hydroxytetradecanoyl-[acyl-carrier-protein]:NADP+ oxidoreductase (rxn05342_c0), EC 1.1.1.100
   NADP + HMA <=> H+ + NADPH + 3-oxotetradecanoyl-acp  (cytosol)
   Genes: CP102267_1_2779

4. acetyl-CoA:[acyl-carrier-protein] S-acetyltransferase (rxn05349_c0), EC 2.3.1.85, 2.3.1.86
   Acetyl-CoA + ACP <=> CoA + Acetyl-ACP  (cytosol)
   Genes: CP102267_1_2779

5. Acyl-[acyl-carrier-protein]:malonyl-[acyl-carrier-protein] C-acyltransferase (decarboxylating) (rxn05347_c0), EC 2.3.1.179, 2.3.1.41
   H+ + Malonyl-acyl-carrierprotein- + Acetyl-ACP => CO2 + Acetoacetyl-ACP + ACP  (cytosol)
   Genes: CP102267_1_1972 or CP102267_1_1973 or CP102267_1_2778 or CP102267_1_2779

6. (3R)-3-Hydroxybutanoyl-[acyl-carrier protein]:NADP+ oxidoreductase (rxn05339_c0), EC 1.1.1.100
   NADP + (R)-3-Hydroxybutanoyl-[acyl-carrier protein] <=> H+ + NADPH + Acetoacetyl-ACP  (cytosol)
   Genes: CP102267_1_2779

7. (3R)-3-Hydroxybutanoyl-[acyl-carrier-protein] hydro-lyase (rxn05329_c0), EC 4.2.1.59
   (R)-3-Hydroxybutanoyl-[acyl-carrier protein] => H2O + But-2-enoyl-[acyl-carrier protein]  (cytosol)

8. Butyryl-[acyl-carrier protein]:malonyl-CoA C-acyltransferase(decarboxylating, oxoacyl- and enoyl-reducing) (rxn05322_c0), EC 1.3.1.9
   H+ + NADH + But-2-enoyl-[acyl-carrier protein] => NAD + Butyryl-ACP  (cytosol)
   Genes: CP102267_1_1227

9. butyryl-[acyl-carrier protein]:malonyl-[acyl-carrier-protein] C-acyltransferase (decarboxylating) (rxn05346_c0), EC 2.3.1.179, 2.3.1.41
   H+ + Butyryl-ACP + Malonyl-acyl-carrierprotein- => CO2 + 3-Oxohexanoyl-[acp] + ACP  (cytosol)
   Genes: CP102267_1_1972 or CP102267_1_1973 or CP102267_1_2778 or CP102267_1_2779

10. (3R)-3-Hydroxyhexanoyl-[acyl-carrier-protein]:NADP+ oxidoreductase (rxn05337_c0), EC 1.1.1.100
   NADP + D-3-Hydroxyhexanoyl-[acp] <=> H+ + NADPH + 3-Oxohexanoyl-[acp]  (cytosol)
   Genes: CP102267_1_2779

11. 3-hydroxyacyl-[acyl-carrier-protein] dehydratase (n-C4:0) (rxn07981_c0), EC 4.2.1.59
   (R)-3-Hydroxyacyl-[acyl-carrier protein] <=> H2O + But-2-enoyl-[acyl-carrier protein]  (cytosol)

12. (3R)-3-Hydroxybutanoyl-[acyl-carrier-protein] hydro-lyase (rxn05330_c0), EC 2.3.1.85, 2.3.1.86
   D-3-Hydroxyhexanoyl-[acp] <=> H2O + (2E)-Hexenoyl-[acp]  (cytosol)
   Genes: CP102267_1_2779

13. Hexanoyl-[acyl-carrier protein]:malonyl-CoA C-acyltransferase(decarboxylating, oxoacyl- and enoyl-reducing) (rxn05326_c0), EC 1.3.1.9
   H+ + NADH + (2E)-Hexenoyl-[acp] => NAD + Hexanoyl-ACP  (cytosol)
   Genes: CP102267_1_1227

14. hexanoyl-[acyl-carrier protein]:malonyl-[acyl-carrier-protein] C-acyltransferase (decarboxylating) (rxn05350_c0), EC 2.3.1.179, 2.3.1.41
   H+ + Hexanoyl-ACP + Malonyl-acyl-carrierprotein- => CO2 + 3-oxooctanoyl-acp + ACP  (cytosol)
   Genes: CP102267_1_1972 or CP102267_1_1973 or CP102267_1_2778 or CP102267_1_2779

15. (3R)-3-Hydroxyoctanoyl-[acyl-carrier-protein]:NADP+ oxidoreductase (rxn05341_c0), EC 1.1.1.100
   NADP + (R)-3-Hydroxyoctanoyl-[acyl-carrier protein] <=> H+ + NADPH + 3-oxooctanoyl-acp  (cytosol)
   Genes: CP102267_1_2779

16. (3R)-3-Hydroxypalmitoyl-[acyl-carrier-protein] hydro-lyase (rxn05332_c0), EC 2.3.1.85, 2.3.1.86
   R-3-hydroxypalmitoyl-acyl-carrierprotein- <=> H2O + (2E)-Hexadecenoyl-[acp]  (cytosol)
   Genes: CP102267_1_2779

17. Hexadecanoyl-[acyl-carrier protein]:malonyl-CoA C-acyltransferase(decarboxylating, oxoacyl- and enoyl-reducing) (rxn05328_c0), EC 1.3.1.9
   H+ + NADH + (2E)-Hexadecenoyl-[acp] => NAD + hexadecanoyl-acp  (cytosol)
   Genes: CP102267_1_1227

18. trans hexadecenoyl-[acp] reductase (rxn08392_c0), EC 1.3.1.9
   H+ + NADH + (2E)-Hexadecenoyl-[acp] => NAD + Palmitoyl-ACP  (cytosol)
   Genes: CP102267_1_1227

19. 3-oxoacyl-[acyl-carrier-protein] synthase (n-C18:0) (rxn08001_c0), EC 2.3.1.179, 2.3.1.41
   H+ + Malonyl-acyl-carrierprotein- + Palmitoyl-ACP => CO2 + ACP + 3-Oxooctadecanoyl-[acyl-carrier protein]  (cytosol)
   Genes: CP102267_1_1972 or CP102267_1_1973 or CP102267_1_2778

20. 3-oxoacyl-[acyl-carrier-protein] reductase (n-C18:0) (rxn07992_c0), EC 1.1.1.100
   H+ + NADPH + 3-Oxooctadecanoyl-[acyl-carrier protein] <=> NADP + R-3-Hydroxyoctadecanoyl-acyl-carrierprotein-  (cytosol)
   Genes: CP102267_1_2779

21. 3-hydroxyacyl-[acyl-carrier-protein] dehydratase (n-C18:0) (rxn07979_c0), EC 4.2.1.59
   R-3-Hydroxyoctadecanoyl-acyl-carrierprotein- => H2O + trans-octadec-2-enoyl-[acyl-carrier protein]  (cytosol)

22. (3R)-3-Hydroxybutanoyl-[acyl-carrier-protein] hydro-lyase (rxn05334_c0), EC 2.3.1.85, 2.3.1.86
   (R)-3-Hydroxyoctanoyl-[acyl-carrier protein] => H2O + (2E)-Octenoyl-[acp]  (cytosol)
   Genes: CP102267_1_2779

23. Octanoyl-[acyl-carrier protein]:malonyl-CoA C-acyltransferase(decarboxylating, oxoacyl- and enoyl-reducing) (rxn05325_c0), EC 1.3.1.9
   H+ + NADH + (2E)-Octenoyl-[acp] => NAD + Octanoyl-ACP  (cytosol)
   Genes: CP102267_1_1227

24. Octanoyl-[acyl-carrier protein]:malonyl-[acyl-carrier-protein] C-acyltransferase (decarboxylating) (rxn05343_c0), EC 2.3.1.179, 2.3.1.41
   H+ + Octanoyl-ACP + Malonyl-acyl-carrierprotein- => CO2 + 3-oxodecanoyl-acp + ACP  (cytosol)
   Genes: CP102267_1_1972 or CP102267_1_1973 or CP102267_1_2778 or CP102267_1_2779

25. (3R)-3-Hydroxydecanoyl-[acyl-carrier-protein]:NADP+ oxidoreductase (rxn05338_c0), EC 1.1.1.100
   H+ + NADPH + 3-oxodecanoyl-acp => NADP + (R)-3-Hydroxydecanoyl-[acyl-carrier protein]  (cytosol)
   Genes: CP102267_1_2779

26. (3R)-3-Hydroxybutanoyl-[acyl-carrier-protein] hydro-lyase (rxn05333_c0), EC 2.3.1.85, 2.3.1.86
   (R)-3-Hydroxydecanoyl-[acyl-carrier protein] <=> H2O + (2E)-Decenoyl-[acp]  (cytosol)
   Genes: CP102267_1_2779

27. Decanoyl-[acyl-carrier protein]:malonyl-CoA C-acyltransferase(decarboxylating, oxoacyl- and enoyl-reducing) (rxn05327_c0), EC 1.3.1.9
   H+ + NADH + (2E)-Decenoyl-[acp] => NAD + Decanoyl-ACP  (cytosol)
   Genes: CP102267_1_1227

28. Decanoyl-[acyl-carrier protein]:malonyl-[acyl-carrier-protein] C-acyltransferase (decarboxylating) (rxn05348_c0), EC 2.3.1.179, 2.3.1.41
   H+ + Decanoyl-ACP + Malonyl-acyl-carrierprotein- => CO2 + 3-oxododecanoyl-acp + ACP  (cytosol)
   Genes: CP102267_1_1972 or CP102267_1_1973 or CP102267_1_2778 or CP102267_1_2779

29. (3R)-3-Hydroxydodecanoyl-[acyl-carrier-protein]:NADP+ oxidoreductase (rxn05340_c0), EC 1.1.1.100
   NADP + D-3-Hydroxydodecanoyl-[acp] <=> H+ + NADPH + 3-oxododecanoyl-acp  (cytosol)
   Genes: CP102267_1_2779

30. (3R)-3-Hydroxypalmitoyl-[acyl-carrier-protein] hydro-lyase (rxn05335_c0), EC 2.3.1.85, 2.3.1.86
   HMA <=> H2O + (2E)-Tetradecenoyl-[acp]  (cytosol)
   Genes: CP102267_1_2779

31. Tetradecanoyl-[acyl-carrier protein]:malonyl-CoA C-acyltransferase(decarboxylating, oxoacyl- and enoyl-reducing) (rxn05323_c0), EC 1.3.1.9
   H+ + NADH + (2E)-Tetradecenoyl-[acp] => NAD + Myristoyl-ACP  (cytosol)
   Genes: CP102267_1_1227

32. Tetradecanoyl-[acyl-carrier protein]:malonyl-[acyl-carrier-protein] C-acyltransferase (decarboxylating) (rxn05344_c0), EC 2.3.1.179, 2.3.1.41
   H+ + Myristoyl-ACP + Malonyl-acyl-carrierprotein- => CO2 + 3-oxohexadecanoyl-acp + ACP  (cytosol)
   Genes: CP102267_1_1972 or CP102267_1_1973 or CP102267_1_2778 or CP102267_1_2779

33. (3R)-3-Hydroxypalmitoyl-[acyl-carrier-protein]:NADP+ oxidoreductase (rxn05336_c0), EC 1.1.1.100
   NADP + R-3-hydroxypalmitoyl-acyl-carrierprotein- <=> H+ + NADPH + 3-oxohexadecanoyl-acp  (cytosol)
   Genes: CP102267_1_2779

34. 4-methyl-3-oxo-hexanoyl-ACP:NADP+ oxidoreductase (rxn05360_c0), EC 1.1.1.100
   H+ + NADPH + 4-methyl-3-oxo-hexanoyl-ACP <=> NADP + 4-methyl-3-hydroxy-hexanoyl-ACP  (cytosol)
   Genes: CP102267_1_2779

35. 6-methyl-3-oxo-octanoyl-ACP:NADP+ oxidoreductase (rxn05364_c0), EC 1.1.1.100
   H+ + NADPH + 6-methyl-3-oxo-octanoyl-ACP <=> NADP + 6-methyl-3-hydroxy-octanoyl-ACP  (cytosol)
   Genes: CP102267_1_2779

36. 8-methyl-3-oxo-decanoyl-ACP:NADP+ oxidoreductase (rxn05368_c0), EC 1.1.1.100
   H+ + NADPH + 8-methyl-3-oxo-decanoyl-ACP <=> NADP + 8-methyl-3-hydroxy-decanoyl-ACP  (cytosol)
   Genes: CP102267_1_2779

37. 10-methyl-3-oxo-dodecanoyl-ACP:NADP+ oxidoreductase (rxn05372_c0), EC 1.1.1.100
   H+ + NADPH + 10-methyl-3-oxo-dodecanoyl-ACP <=> NADP + 10-methyl-3-hydroxy-dodecanoyl-ACP  (cytosol)
   Genes: CP102267_1_2779

38. 12-methyl-3-oxo-tetra-decanoyl-ACP:NADP+ oxidoreductase (rxn05376_c0), EC 1.1.1.100
   H+ + NADPH + 12-methyl-3-oxo-tetra-decanoyl-ACP <=> NADP + 12-methyl-3-hydroxy-tetra-decanoyl-ACP  (cytosol)
   Genes: CP102267_1_2779

39. 14-methyl-3-oxo-hexa-decanoyl-ACP:NADP+ oxidoreductase (rxn05380_c0), EC 1.1.1.100
   H+ + NADPH + 14-methyl-3-oxo-hexa-decanoyl-ACP <=> NADP + 14-methyl-3-hydroxy-hexa-decanoyl-ACP  (cytosol)
   Genes: CP102267_1_2779

40. 5-methyl-3-oxo-hexanoyl-ACP:NADP+ oxidoreductase (rxn05385_c0), EC 1.1.1.100
   H+ + NADPH + 5-methyl-3-oxo-hexanoyl-ACP <=> NADP + 5-methyl-3-hydroxy-hexanoyl-ACP  (cytosol)
   Genes: CP102267_1_2779

41. 7-methyl-3-oxo-octanoyl-ACP:NADP+ oxidoreductase (rxn05389_c0), EC 1.1.1.100
   H+ + NADPH + 7-methyl-3-oxo-octanoyl-ACP <=> NADP + 7-methyl-3-hydroxy-octanoyl-ACP  (cytosol)
   Genes: CP102267_1_2779

42. 9-methyl-3-oxo-decanoyl-ACP:NADP+ oxidoreductase (rxn05393_c0), EC 1.1.1.100
   H+ + NADPH + 9-methyl-3-oxo-decanoyl-ACP <=> NADP + 9-methyl-3-hydroxy-decanoyl-ACP  (cytosol)
   Genes: CP102267_1_2779

43. 11-methyl-3-oxo-dodecanoyl-ACP:NADP+ oxidoreductase (rxn05397_c0), EC 1.1.1.100
   H+ + NADPH + 11-methyl-3-oxo-dodecanoyl-ACP <=> NADP + 11-methyl-3-hydroxy-dodecanoyl-ACP  (cytosol)
   Genes: CP102267_1_2779

44. 13-methyl-3-oxo-tetra-decanoyl-ACP:NADP+ oxidoreductase (rxn05401_c0), EC 1.1.1.100
   H+ + NADPH + 13-methyl-3-oxo-tetra-decanoyl-ACP <=> NADP + 13-methyl-3-hydroxy-tetra-decanoyl-ACP  (cytosol)
   Genes: CP102267_1_2779

45. 15-methyl-3-oxo-hexa-decanoyl-ACP:NADP+ oxidoreductase (rxn05405_c0), EC 1.1.1.100
   H+ + NADPH + 15-methyl-3-oxo-hexa-decanoyl-ACP <=> NADP + 15-methyl-3-hydroxy-hexa-decanoyl-ACP  (cytosol)
   Genes: CP102267_1_2779

46. 4-methyl-3-oxo-pentanoyl-ACP:NADP+ oxidoreductase (rxn05410_c0), EC 1.1.1.100
   H+ + NADPH + 4-methyl-3-oxo-pentanoyl-ACP <=> NADP + 4-methyl-3-hydroxy-pentanoyl-ACP  (cytosol)
   Genes: CP102267_1_2779

47. 6-methyl-3-oxo-heptanoyl-ACP:NADP+ oxidoreductase (rxn05414_c0), EC 1.1.1.100
   H+ + NADPH + 6-methyl-3-oxo-heptanoyl-ACP <=> NADP + 6-methyl-3-hydroxy-heptanoyl-ACP  (cytosol)
   Genes: CP102267_1_2779

48. 8-methyl-3-oxo-nonanoyl-ACP:NADP+ oxidoreductase (rxn05418_c0), EC 1.1.1.100
   H+ + NADPH + 8-methyl-3-oxo-nonanoyl-ACP <=> NADP + 8-methyl-3-hydroxy-nonanoyl-ACP  (cytosol)
   Genes: CP102267_1_2779

49. 10-methyl-3-oxo-undecanoyl-ACP:NADP+ oxidoreductase (rxn05422_c0), EC 1.1.1.100
   H+ + NADPH + 10-methyl-3-oxo-undecanoyl-ACP <=> NADP + 10-methyl-3-hydroxy-undecanoyl-ACP  (cytosol)
   Genes: CP102267_1_2779

50. 12-methyl-3-oxo-tridecanoyl-ACP:NADP+ oxidoreductase (rxn05426_c0), EC 1.1.1.100
   H+ + NADPH + 12-methyl-3-oxo-tridecanoyl-ACP <=> NADP + 12-methyl-3-hydroxy-tridecanoyl-ACP  (cytosol)
   Genes: CP102267_1_2779

51. 14-methyl-3-oxo-pentadecanoyl-ACP:NADP+ oxidoreductase (rxn05430_c0), EC 1.1.1.100
   H+ + NADPH + 14-methyl-3-oxo-pentadecanoyl-ACP <=> NADP + 14-methyl-3-hydroxy-pentadecanoyl-ACP  (cytosol)
   Genes: CP102267_1_2779

52. 3-Hydroxyoctodecanoyl-ACP:NADP+ oxidoreductase (rxn05461_c0), EC 1.1.1.100
   H+ + NADPH + 3-Oxooctodecanoyl-ACP <=> NADP + 3-Hydroxyoctodecanoyl-ACP  (cytosol)
   Genes: CP102267_1_2779

53. acyl-[acyl-carrier-protein]:NAD+ oxidoreductase (rxn05994_c0), EC 1.3.1.9
   H+ + NADH + trans-2,3-Dehydroacyl-[acyl-carrier protein] => NAD + Acyl-[acyl-carrier protein]  (cytosol)
   Genes: CP102267_1_1227

54. (3R)-3-Hydroxypalmitoyl-[acyl-carrier protein] hydro-lyase (rxn06698_c0), EC 4.2.1.59
   R-3-hydroxypalmitoyl-acyl-carrierprotein- <=> H2O + 2-Hexadecenoyl-[acyl-carrier protein]  (cytosol)

55. rxn07579 (rxn07579_c0), EC 1.3.1.9
   H+ + NADH + (2E)-Octadecenoyl-[acp] => NAD + Stearoyl-[acyl-carrier protein]  (cytosol)
   Genes: CP102267_1_1227

56. 3-oxoacyl-[acyl-carrier-protein] synthase (n-C12:1) (rxn07997_c0), EC 2.3.1.179, 2.3.1.41
   H+ + Malonyl-acyl-carrierprotein- + cis-dec-3-enoyl-[acyl-carrier protein] => CO2 + ACP + 3-oxo-cis-dodec-5-enoyl-[acyl-carrier protein]  (cytosol)
   Genes: CP102267_1_1972 or CP102267_1_1973 or CP102267_1_2778

57. 3-oxoacyl-[acyl-carrier-protein] reductase (n-C12:1) (rxn07987_c0), EC 1.1.1.100
   H+ + NADPH + 3-oxo-cis-dodec-5-enoyl-[acyl-carrier protein] <=> NADP + (R)-3-hydroxy-cis-dodec-5-enoyl-[acyl-carrier protein]  (cytosol)
   Genes: CP102267_1_2779

58. 3-hydroxyacyl-[acyl-carrier-protein] dehydratase (n-C12:1) (rxn07976_c0), EC 4.2.1.59
   (R)-3-hydroxy-cis-dodec-5-enoyl-[acyl-carrier protein] => H2O + trans-3-cis-5-dodecenoyl-[acyl-carrier protein]  (cytosol)

59. enoyl-[acyl-carrier-protein] reductase (NADH) (n-C12:1) (rxn08386_c0), EC 1.3.1.9
   H+ + NADH + trans-3-cis-5-dodecenoyl-[acyl-carrier protein] <=> NAD + cis-dodec-5-enoyl-[acyl-carrier protein]  (cytosol)
   Genes: CP102267_1_1227

60. 3-oxoacyl-[acyl-carrier-protein] synthase (n-C14:1) (rxn07998_c0), EC 2.3.1.179, 2.3.1.41
   H+ + Malonyl-acyl-carrierprotein- + cis-dodec-5-enoyl-[acyl-carrier protein] => CO2 + ACP + 3-oxo-cis-myristol-7-eoyl-[acyl-carrier protein]  (cytosol)
   Genes: CP102267_1_1972 or CP102267_1_1973 or CP102267_1_2778

61. 3-oxoacyl-[acyl-carrier-protein] reductase (n-C14:1) (rxn07989_c0), EC 1.1.1.100
   H+ + NADPH + 3-oxo-cis-myristol-7-eoyl-[acyl-carrier protein] <=> NADP + (R)-3-hydroxy-cis-myristol-7-eoyl-[acyl-carrier protein]  (cytosol)
   Genes: CP102267_1_2779

62. 3-hydroxyacyl-[acyl-carrier-protein] dehydratase (n-C14:1) (rxn07977_c0), EC 4.2.1.59
   (R)-3-hydroxy-cis-myristol-7-eoyl-[acyl-carrier protein] => H2O + trans-3-cis-7-myristoleoyl-[acyl-carrier protein]  (cytosol)

63. enoyl-[acyl-carrier-protein] reductase (NADH) (n-C14:1) (rxn08390_c0), EC 1.3.1.9
   H+ + NADH + trans-3-cis-7-myristoleoyl-[acyl-carrier protein] <=> NAD + Tetradecenoyl-ACP  (cytosol)
   Genes: CP102267_1_1227

64. 3-oxoacyl-[acyl-carrier-protein] synthase (n-C16:1) (rxn08000_c0), EC 2.3.1.179, 2.3.1.41
   H+ + Malonyl-acyl-carrierprotein- + Tetradecenoyl-ACP => CO2 + ACP + 3-oxo-cis-palm-9-eoyl-[acyl-carrier protein]  (cytosol)
   Genes: CP102267_1_1972 or CP102267_1_1973 or CP102267_1_2778

65. 3-oxoacyl-[acyl-carrier-protein] reductase (n-C16:1) (rxn07991_c0), EC 1.1.1.100
   H+ + NADPH + 3-oxo-cis-palm-9-eoyl-[acyl-carrier protein] <=> NADP + (R)-3-hydroxy-cis-palm-9-eoyl-[acyl-carrier protein]  (cytosol)
   Genes: CP102267_1_2779

66. 3-hydroxyacyl-[acyl-carrier-protein] dehydratase (n-C16:1) (rxn07978_c0), EC 4.2.1.59
   (R)-3-hydroxy-cis-palm-9-eoyl-[acyl-carrier protein] => H2O + trans-3-cis-9-palmitoleoyl-[acyl-carrier protein]  (cytosol)

67. enoyl-[acyl-carrier-protein] reductase (NADH) (n-C16:1) (rxn08394_c0), EC 1.3.1.9
   H+ + NADH + trans-3-cis-9-palmitoleoyl-[acyl-carrier protein] <=> NAD + Hexadecenoyl-ACP  (cytosol)
   Genes: CP102267_1_1227

68. 3-oxoacyl-[acyl-carrier-protein] synthase (n-C18:1) (rxn08002_c0), EC 2.3.1.179, 2.3.1.41
   H+ + Malonyl-acyl-carrierprotein- + Hexadecenoyl-ACP => CO2 + ACP + 3-oxo-cis-vacc-11-enoyl-[acyl-carrier protein]  (cytosol)
   Genes: CP102267_1_1972 or CP102267_1_1973 or CP102267_1_2778

69. 3-oxoacyl-[acyl-carrier-protein] reductase (n-C18:1) (rxn07993_c0), EC 1.1.1.100
   H+ + NADPH + 3-oxo-cis-vacc-11-enoyl-[acyl-carrier protein] <=> NADP + (R)-3-hydroxy-cis-vacc-11-enoyl-[acyl-carrier protein]  (cytosol)
   Genes: CP102267_1_2779

70. 3-hydroxyacyl-[acyl-carrier-protein] dehydratase (n-C18:1) (rxn07980_c0), EC 4.2.1.59
   (R)-3-hydroxy-cis-vacc-11-enoyl-[acyl-carrier protein] => H2O + trans-3-cis-11-vacceoyl-[acyl-carrier protein]  (cytosol)

71. enoyl-[acyl-carrier-protein] reductase (NADH) (n-C18:1) (rxn08398_c0), EC 1.3.1.9
   H+ + NADH + trans-3-cis-11-vacceoyl-[acyl-carrier protein] <=> NAD + Octadecenoyl-ACP  (cytosol)
   Genes: CP102267_1_1227

72. b-ketoacyl synthetase (Iso-C14:0) (rxn13667_c0), EC 2.3.1.179, 2.3.1.41
   12 H+ + 8 NADPH + 4 Malonyl-acyl-carrierprotein- + Iso-C6:0 ACP => 4 H2O + 4 CO2 + 8 NADP + 4 ACP + Iso-C14:0 ACP  (cytosol)
   Genes: CP102267_1_1972 or CP102267_1_1973 or CP102267_1_2778

73. b-ketoacyl synthetase (Iso-C15:0) (rxn13668_c0), EC 2.3.1.179, 2.3.1.41
   12 H+ + 8 NADPH + 4 Malonyl-acyl-carrierprotein- + Iso-C7:0 ACP => 4 H2O + 4 CO2 + 8 NADP + 4 ACP + iso-C15:0 ACP  (cytosol)
   Genes: CP102267_1_1972 or CP102267_1_1973 or CP102267_1_2778

74. b-ketoacyl synthetase (C15:0) (rxn13669_c0), EC 2.3.1.179, 2.3.1.41
   15 H+ + 10 NADPH + 5 Malonyl-acyl-carrierprotein- + Fatty Acid (n-C5:0 ACP) => 5 H2O + 5 CO2 + 10 NADP + 5 ACP + pentadecanoyl-ACP (n-C15:0ACP)  (cytosol)
   Genes: CP102267_1_1972 or CP102267_1_1973 or CP102267_1_2778

75. b-ketoacyl synthetase (Iso-C16:0) (rxn13671_c0), EC 2.3.1.179, 2.3.1.41
   15 H+ + 10 NADPH + 5 Malonyl-acyl-carrierprotein- + Iso-C6:0 ACP => 5 H2O + 5 CO2 + 10 NADP + 5 ACP + Iso-C16:0 ACP  (cytosol)
   Genes: CP102267_1_1972 or CP102267_1_1973 or CP102267_1_2778

76. b-ketoacyl synthetase (C17:0) (rxn13673_c0), EC 2.3.1.179, 2.3.1.41
   18 H+ + 12 NADPH + 6 Malonyl-acyl-carrierprotein- + Fatty Acid (n-C5:0 ACP) => 6 H2O + 6 CO2 + 12 NADP + 6 ACP + heptadecanoyl-ACP (n-C17:0ACP)  (cytosol)
   Genes: CP102267_1_1972 or CP102267_1_1973 or CP102267_1_2778